Pathway: Carbon metabolism - Aneurinibacillus sp. Ricciae_BoGa-3
KEGG pathway aneu01200
Organism: Aneurinibacillus sp. Ricciae_BoGa-3 (Prokaryotes > Bacteria > Bacilli > Aneurinibacillus)
The steps and any description are KEGG's general ones. This genome's genes are matched to them by orthology.
Only part of this genome's gene assignments is listed here.
Class: Pathway map

Carbon metabolism is the most basic aspect of life. This map presents an overall view of central carbon metabolism, where the number of carbons is shown for each compound denoted by a circle, excluding a cofactor (CoA, CoM, THF, or THMPT) that is replaced by an asterisk. The map contains carbon utilization pathways of glycolysis (map00010), pentose phosphate pathway (map00030), and citrate cycle (map00020), and six known carbon fixation pathways (map00710 and map00720) as well as some pathways of methane metabolism (map00680). The six carbon fixation pathways are: (1) reductive pentose phosphate cycle (Calvin cycle) in plants and cyanobacteria that perform oxygenic photosynthesis, (2) reductive citrate cycle in photosynthetic green sulfur bacteria and some chemolithoautotrophs, (3) 3-hydroxypropionate bi-cycle in photosynthetic green nonsulfur bacteria, two variants of 4-hydroxybutyrate pathways in Crenarchaeota called (4) hydroxypropionate-hydroxybutyrate cycle and (5) dicarboxylate-hydroxybutyrate cycle, and (6) reductive acetyl-CoA pathway in methanogenic bacteria.

Glycolysis (Embden-Meyerhof pathway), glucose => pyruvate (module M00001, complete in this genome):
1. alpha-D-Glucose => alpha-D-Glucose 6-phosphate. Reaction R01786 or R02189 or R09085.
2. alpha-D-Glucose 6-phosphate <=> D-Fructose 6-phosphate. Reaction R13199.
3. D-Fructose 6-phosphate => D-Fructose 1,6-bisphosphate. ATP + D-Fructose 6-phosphate <=> ADP + D-Fructose 1,6-bisphosphate (R00756, EC 2.7.1.11). Catalysed by 6-phosphofructokinase 1: pfkA (PP175_08090).
4. D-Fructose 1,6-bisphosphate <=> Glycerone phosphate + D-Glyceraldehyde 3-phosphate (R01068, EC 4.1.2.13). Catalysed by fructose-bisphosphate aldolase, class II: fba (PP175_24340).
5. Glycerone phosphate <=> D-Glyceraldehyde 3-phosphate. D-Glyceraldehyde 3-phosphate <=> Glycerone phosphate (R01015, EC 5.3.1.1). Catalysed by triosephosphate isomerase (TIM): tpiA (PP175_22900).
6. D-Glyceraldehyde 3-phosphate <=> 3-Phospho-D-glyceroyl phosphate. D-Glyceraldehyde 3-phosphate + Orthophosphate + NAD+ <=> 3-Phospho-D-glyceroyl phosphate + NADH + H+ (R01061, EC 1.2.1.12). Catalysed by glyceraldehyde 3-phosphate dehydrogenase (phosphorylating): gap (PP175_22910).
7. 3-Phospho-D-glyceroyl phosphate <=> 3-Phospho-D-glycerate. Reaction R01512.
8. 3-Phospho-D-glycerate <=> 2-Phospho-D-glycerate. 2-Phospho-D-glycerate <=> 3-Phospho-D-glycerate (R01518, EC 5.4.2.12). Catalysed by 2,3-bisphosphoglycerate-independent phosphoglycerate mutase: gpmI (PP175_22895).
9. 2-Phospho-D-glycerate <=> Phosphoenolpyruvate. 2-Phospho-D-glycerate <=> Phosphoenolpyruvate + H2O (R00658, EC 4.2.1.11). Catalysed by enolase 1/2/3: eno (PP175_22890).
10. Phosphoenolpyruvate => Pyruvate. ATP + Pyruvate <=> ADP + Phosphoenolpyruvate (R00200, EC 2.7.1.40). Catalysed by pyruvate kinase: pyk (PP175_06060).

Citrate cycle, second carbon oxidation, 2-oxoglutarate => oxaloacetate (module M00011, complete in this genome):
1. 2-Oxoglutarate + Enzyme N6-(lipoyl)lysine => [Dihydrolipoyllysine-residue succinyltransferase] S-succinyldihydrolipoyllysine. Reaction R00621 then R03316 or R01700.
2. [Dihydrolipoyllysine-residue succinyltransferase] S-succinyldihydrolipoyllysine => Succinyl-CoA + Enzyme N6-(dihydrolipoyl)lysine. Succinyl-CoA + Enzyme N6-(dihydrolipoyl)lysine <=> CoA + [Dihydrolipoyllysine-residue succinyltransferase] S-succinyldihydrolipoyllysine (R02570, EC 2.3.1.61). Catalysed by 2-oxoglutarate dehydrogenase E2 component (dihydrolipoamide succinyltransferase): odhB (PP175_24920).
3. Enzyme N6-(dihydrolipoyl)lysine => Enzyme N6-(lipoyl)lysine. Enzyme N6-(dihydrolipoyl)lysine + NAD+ <=> Enzyme N6-(lipoyl)lysine + NADH + H+ (R07618, EC 1.8.1.4). Catalysed by dihydrolipoyl dehydrogenase: lpdA (PP175_08500), lpdA (PP175_12390), lpdA (PP175_19680).
- Alternative to steps 1-2: 2-Oxoglutarate <=> Succinyl-CoA. 2 Reduced ferredoxin + Succinyl-CoA + CO2 + 2 H+ <=> 2 Oxidized ferredoxin + 2-Oxoglutarate + CoA (R01197, EC 1.2.7.11, 1.2.7.3). Catalysed by 2-oxoglutarate/2-oxoacid ferredoxin oxidoreductase subunit beta: PP175_09685.
4. Succinyl-CoA <=> Succinate. ATP + Succinate + CoA <=> ADP + Orthophosphate + Succinyl-CoA (R00405, EC 6.2.1.5). Catalysed by succinyl-CoA synthetase alpha subunit: sucD (PP175_15935); succinyl-CoA synthetase beta subunit: sucC (PP175_15940). Alternatively: Succinyl-CoA + Acetate <=> Acetyl-CoA + Succinate (R10343, EC 2.8.3.18). Catalysed by succinyl-CoA:acetate CoA-transferase: PP175_15280.
5. Succinate <=> Fumarate. Quinone + Succinate <=> Hydroquinone + Fumarate (R02164, EC 1.3.5.1). Catalysed by succinate dehydrogenase flavoprotein subunit: sdhA (PP175_10790), sdhA (PP175_20595); succinate dehydrogenase iron-sulfur subunit: sdhB (PP175_10795), sdhB (PP175_20590).
6. Fumarate <=> (S)-Malate. (S)-Malate <=> Fumarate + H2O (R01082, EC 4.2.1.2). Catalysed by fumarate hydratase subunit alpha: PP175_10800.
7. (S)-Malate <=> Oxaloacetate. (S)-Malate + NAD+ <=> Oxaloacetate + NADH + H+ (R00342, EC 1.1.1.37). Catalysed by malate dehydrogenase: mdh (PP175_06095), mdh (PP175_14215).

Pentose phosphate pathway, non-oxidative phase, fructose-6P => ribose-5P (module M00007, complete in this genome):
1. D-Fructose 6-phosphate + D-Glyceraldehyde 3-phosphate <=> D-Erythrose 4-phosphate + D-Xylulose 5-phosphate (R01067, EC 2.2.1.1). Catalysed by transketolase: tkt (PP175_07615), tkt (PP175_11930).
2. D-Erythrose 4-phosphate + D-Fructose 6-phosphate <=> Sedoheptulose 7-phosphate + D-Glyceraldehyde 3-phosphate. Sedoheptulose 7-phosphate + D-Glyceraldehyde 3-phosphate <=> D-Erythrose 4-phosphate + D-Fructose 6-phosphate (R08575, EC 2.2.1.2). Catalysed by transaldolase: fsa (PP175_07625), fsa (PP175_24335).
3. Sedoheptulose 7-phosphate + D-Glyceraldehyde 3-phosphate <=> D-Ribose 5-phosphate + D-Xylulose 5-phosphate (R01641, EC 2.2.1.1). Catalysed by transketolase: tkt.
4. D-Xylulose 5-phosphate <=> D-Ribulose 5-phosphate. D-Ribulose 5-phosphate <=> D-Xylulose 5-phosphate (R01529, EC 5.1.3.1). Catalysed by ribulose-phosphate 3-epimerase: rpe (PP175_16650).
5. D-Ribulose 5-phosphate <=> D-Ribose 5-phosphate. D-Ribose 5-phosphate <=> D-Ribulose 5-phosphate (R01056, EC 5.3.1.6). Catalysed by ribose 5-phosphate isomerase A: rpiA (PP175_07605); ribose 5-phosphate isomerase B: rpiB (PP175_24245).

Formaldehyde assimilation, ribulose monophosphate pathway (module M00345, complete in this genome):
1. D-Ribulose 5-phosphate + Formaldehyde <=> D-arabino-Hex-3-ulose 6-phosphate (R05338, EC 4.1.2.43). Catalysed by 3-hexulose-6-phosphate synthase: hxlA (PP175_13575).
2. D-arabino-Hex-3-ulose 6-phosphate <=> D-Fructose 6-phosphate (R05339, EC 5.3.1.27). Catalysed by 6-phospho-3-hexuloisomerase: hxlB (PP175_13580).
3. D-Fructose 6-phosphate => D-Fructose 1,6-bisphosphate. Reaction R00756 (pfkA), as in step 3 of module M00001.
4. D-Fructose 1,6-bisphosphate <=> D-Glyceraldehyde 3-phosphate. Reaction R01068 (fba), as in step 4 of module M00001.

Glyoxylate cycle (module M00012, complete in this genome):
1. Acetyl-CoA + Oxaloacetate <=> Citrate. Citrate + CoA <=> Acetyl-CoA + H2O + Oxaloacetate (R00351, EC 2.3.3.5). Catalysed by 2-methylcitrate synthase: citZ (PP175_06085).
2. Citrate => cis-Aconitate. Citrate <=> cis-Aconitate + H2O (R01325, EC 4.2.1.3). Catalysed by aconitate hydratase A / 2-methylisocitrate dehydratase: acnA (PP175_22230), acnA (PP175_22460).
3. cis-Aconitate => Isocitrate. Isocitrate <=> cis-Aconitate + H2O (R01900, EC 4.2.1.3). Catalysed by aconitate hydratase A / 2-methylisocitrate dehydratase: acnA.
4. Isocitrate => Glyoxylate. Isocitrate <=> Succinate + Glyoxylate (R00479, EC 4.1.3.1). Catalysed by isocitrate/methylisocitrate lyase: aceA (PP175_04325).
5. Acetyl-CoA + Glyoxylate <=> (S)-Malate. (S)-Malate + CoA <=> Acetyl-CoA + H2O + Glyoxylate (R00472, EC 2.3.3.9). Catalysed by malate synthase: aceB (PP175_04320).
6. (S)-Malate <=> Oxaloacetate. Reaction R00342 (mdh), as in step 7 of module M00011.

Citrate cycle, first carbon oxidation, oxaloacetate => 2-oxoglutarate (module M00010, complete in this genome):
1. Oxaloacetate + Acetyl-CoA <=> Citrate. Reaction R00351 (citZ), as in step 1 of module M00012.
2. Citrate => Isocitrate. Reaction R01325 (acnA), as in step 2 of module M00012. Then: Reaction R01900 (acnA), as in step 3 of module M00012. Alternatively: Citrate <=> Isocitrate (R01324, EC 4.2.1.3). Catalysed by aconitate hydratase A / 2-methylisocitrate dehydratase: acnA.
3. Isocitrate => 2-Oxoglutarate. Isocitrate + NADP+ <=> Oxalosuccinate + NADPH + H+ (R01899, EC 1.1.1.42). Catalysed by isocitrate dehydrogenase: icd (PP175_06090). Then: Oxalosuccinate <=> 2-Oxoglutarate + CO2 (R00268, EC 1.1.1.42). Catalysed by isocitrate dehydrogenase: icd. Alternatively: Isocitrate + NADP+ <=> 2-Oxoglutarate + CO2 + NADPH + H+ (R00267, EC 1.1.1.42). Catalysed by isocitrate dehydrogenase: icd.

Cysteine biosynthesis, serine => cysteine (module M00021, complete in this genome):
1. L-Serine => O-Acetyl-L-serine. L-Serine + Acetyl-CoA <=> O-Acetyl-L-serine + CoA (R00586, EC 2.3.1.30). Catalysed by serine O-acetyltransferase: cysE (PP175_01035).
2. O-Acetyl-L-serine + Hydrogen sulfide => L-Cysteine. O-Acetyl-L-serine + Hydrogen sulfide <=> L-Cysteine + Acetate (R00897, EC 2.5.1.47). Catalysed by cysteine synthase: cysK (PP175_00880), cysK (PP175_04185), cysK (PP175_09945).

Reductive pentose phosphate cycle (Calvin cycle) (module M00165, partly present):
1. CO2 + D-Ribulose 1,5-bisphosphate => 3-Phospho-D-glycerate. Reaction R00024.
2. 3-Phospho-D-glycerate <=> 3-Phospho-D-glyceroyl phosphate. Reaction R01512.
3. 3-Phospho-D-glyceroyl phosphate <=> D-Glyceraldehyde 3-phosphate. Reaction R01061 (gap), as in step 6 of module M00001.
4. D-Glyceraldehyde 3-phosphate <=> Glycerone phosphate. Reaction R01015 (tpiA), as in step 5 of module M00001.
5. D-Glyceraldehyde 3-phosphate + Glycerone phosphate <=> D-Fructose 1,6-bisphosphate. Reaction R01068 (fba), as in step 4 of module M00001.
6. D-Fructose 1,6-bisphosphate => D-Fructose 6-phosphate. D-Fructose 1,6-bisphosphate + H2O <=> D-Fructose 6-phosphate + Orthophosphate (R00762, EC 3.1.3.11). Catalysed by fructose-1,6-bisphosphatase II: glpX (PP175_07595), glpX (PP175_24325).
7. D-Fructose 6-phosphate + D-Glyceraldehyde 3-phosphate <=> D-Erythrose 4-phosphate + D-Xylulose 5-phosphate. Reaction R01067 (tkt), as in step 1 of module M00007.
8. D-Erythrose 4-phosphate + Glycerone phosphate => Sedoheptulose 1,7-bisphosphate. Sedoheptulose 1,7-bisphosphate <=> Glycerone phosphate + D-Erythrose 4-phosphate (R01829, EC 4.1.2.13). Catalysed by fructose-bisphosphate aldolase, class II: fba.
9. From the product of step 7: D-Erythrose 4-phosphate + D-Fructose 6-phosphate <=> Sedoheptulose 7-phosphate + D-Glyceraldehyde 3-phosphate. Reaction R08575 (fsa), as in step 2 of module M00007.
10. From the product of step 8: Sedoheptulose 1,7-bisphosphate => Sedoheptulose 7-phosphate. Reaction R01845.
11. Sedoheptulose 7-phosphate + D-Glyceraldehyde 3-phosphate <=> D-Ribose 5-phosphate + D-Xylulose 5-phosphate. Reaction R01641 (tkt), as in step 3 of module M00007.
12. D-Ribose 5-phosphate <=> D-Ribulose 5-phosphate. Reaction R01056 (rpiA, rpiB), as in step 5 of module M00007.
13. From the product of step 11: D-Xylulose 5-phosphate <=> D-Ribulose 5-phosphate. Reaction R01529 (rpe), as in step 4 of module M00007.
14. D-Ribulose 5-phosphate => D-Ribulose 1,5-bisphosphate. Reaction R01523.

Pentose phosphate pathway (Pentose phosphate cycle) (module M00004, partly present):
1. beta-D-Glucose 6-phosphate => D-Glucono-1,5-lactone 6-phosphate. beta-D-Glucose 6-phosphate + NADP+ <=> D-Glucono-1,5-lactone 6-phosphate + NADPH + H+ (R02736, EC 1.1.1.363, 1.1.1.49). Catalysed by glucose-6-phosphate 1-dehydrogenase: zwf (PP175_07610), zwf (PP175_14935). Alternatively: beta-D-Glucose 6-phosphate + NAD+ <=> D-Glucono-1,5-lactone 6-phosphate + NADH + H+ (R10907, EC 1.1.1.363). Catalysed by glucose-6-phosphate 1-dehydrogenase: zwf.
2. D-Glucono-1,5-lactone 6-phosphate => 6-Phospho-D-gluconate. Reaction R02035.
3. 6-Phospho-D-gluconate => D-Ribulose 5-phosphate. 6-Phospho-D-gluconate + NADP+ <=> D-Ribulose 5-phosphate + CO2 + NADPH + H+ (R01528, EC 1.1.1.44). Catalysed by 6-phosphogluconate dehydrogenase: gndA (PP175_04350), gnd (PP175_07620), gnd (PP175_09985). Alternatively: 6-Phospho-D-gluconate + NAD+ <=> D-Ribulose 5-phosphate + CO2 + NADH + H+ (R10221, EC 1.1.1.343). Catalysed by 6-phosphogluconate dehydrogenase: gndA, gnd.
4. D-Ribulose 5-phosphate <=> D-Xylulose 5-phosphate. Reaction R01529 (rpe), as in step 4 of module M00007.
5. From the product of step 3: D-Ribulose 5-phosphate <=> D-Ribose 5-phosphate. Reaction R01056 (rpiA, rpiB), as in step 5 of module M00007.
6. D-Ribose 5-phosphate + D-Xylulose 5-phosphate <=> Sedoheptulose 7-phosphate + D-Glyceraldehyde 3-phosphate. Reaction R01641 (tkt), as in step 3 of module M00007.
7. Sedoheptulose 7-phosphate + D-Glyceraldehyde 3-phosphate <=> D-Erythrose 4-phosphate + D-Fructose 6-phosphate. Reaction R08575 (fsa), as in step 2 of module M00007.
8. D-Erythrose 4-phosphate + D-Xylulose 5-phosphate <=> D-Fructose 6-phosphate + D-Glyceraldehyde 3-phosphate. Reaction R01067 (tkt), as in step 1 of module M00007.
9. D-Fructose 6-phosphate <=> alpha-D-Glucose 6-phosphate. Reaction R13199.
10. alpha-D-Glucose 6-phosphate => beta-D-Glucose 6-phosphate. Reaction R02739.

Reductive citrate cycle (Arnon-Buchanan cycle) (module M00173, partly present):
1. Acetyl-CoA <=> Pyruvate. 2 Reduced ferredoxin + Acetyl-CoA + CO2 + 2 H+ <=> 2 Oxidized ferredoxin + Pyruvate + CoA (R01196, EC 1.2.7.11). Catalysed by 2-oxoglutarate/2-oxoacid ferredoxin oxidoreductase subunit beta: PP175_09685.
2. Pyruvate => Phosphoenolpyruvate. ATP + Pyruvate + Orthophosphate <=> AMP + Phosphoenolpyruvate + Diphosphate (R00206, EC 2.7.9.1). Catalysed by pyruvate, orthophosphate dikinase: ppdK (PP175_09575).
3. Phosphoenolpyruvate => Oxaloacetate. Reaction R00345.
- Alternative to steps 2-3: Pyruvate => Oxaloacetate. ATP + Pyruvate + HCO3- <=> ADP + Orthophosphate + Oxaloacetate (R00344, EC 6.4.1.1). Catalysed by pyruvate carboxylase: pyc (PP175_07895).
4. Oxaloacetate <=> (S)-Malate. Reaction R00342 (mdh), as in step 7 of module M00011.
5. (S)-Malate <=> Fumarate. Reaction R01082 (PP175_10800), as in step 6 of module M00011.
6. Fumarate <=> Succinate. Reaction R02164 (sdhA, sdhB), as in step 5 of module M00011.
7. Succinate <=> Succinyl-CoA. Reaction R00405 (sucD, sucC), as in step 4 of module M00011.
8. Succinyl-CoA <=> 2-Oxoglutarate. Reaction R01197 (PP175_09685), as in the alternative to steps 1-2 of module M00011.
9. 2-Oxoglutarate <=> Isocitrate. Reaction R00267 (icd), as in step 3 of module M00010.
10. Isocitrate => cis-Aconitate. Reaction R01900 (acnA), as in step 3 of module M00012.
11. cis-Aconitate => Citrate. Reaction R01325 (acnA), as in step 2 of module M00012.
12. Citrate => (3S)-Citryl-CoA. Reaction R01322.
13. (3S)-Citryl-CoA => Oxaloacetate + Acetyl-CoA. Reaction R00354.

Glycine cleavage system (module M00621, partly present):
1. Glycine + Lipoylprotein <=> [Protein]-S8-aminomethyldihydrolipoyllysine + CO2 (R03425, EC 1.4.4.2). Catalysed by glycine cleavage system P protein (glycine dehydrogenase) subunit 1: gcvPA (PP175_18450).
2. [Protein]-S8-aminomethyldihydrolipoyllysine + Tetrahydrofolate <=> Dihydrolipoylprotein + 5,10-Methylenetetrahydrofolate + Ammonia (R04125, EC 2.1.2.10). Catalysed by glycine cleavage system T protein (aminomethyltransferase): gcvT (PP175_18460).
3. Dihydrolipoylprotein => Lipoylprotein. Dihydrolipoylprotein + NAD+ <=> Lipoylprotein + NADH + H+ (R03815, EC 1.8.1.4). Catalysed by dihydrolipoyl dehydrogenase: lpdA.
4. From the substrate of step 2: Glycine + Tetrahydrofolate => Ammonia + 5,10-Methylenetetrahydrofolate. Glycine + Tetrahydrofolate + NAD+ <=> 5,10-Methylenetetrahydrofolate + Ammonia + CO2 + NADH + H+ (R01221, EC 1.4.1.27). Catalysed by glycine cleavage system P protein (glycine dehydrogenase) subunit 1: gcvPA; dihydrolipoyl dehydrogenase: lpdA; glycine cleavage system T protein (aminomethyltransferase): gcvT; glycine cleavage system H protein: gcvH (PP175_18455), gcvH (PP175_21920).

Serine biosynthesis, glycerate-3P => serine (module M00020, partly present):
1. 3-Phospho-D-glycerate => 3-Phosphonooxypyruvate. 3-Phospho-D-glycerate + NAD+ <=> 3-Phosphonooxypyruvate + NADH + H+ (R01513, EC 1.1.1.95). Catalysed by D-3-phosphoglycerate dehydrogenase / 2-oxoglutarate reductase: PP175_17795.
2. 3-Phosphonooxypyruvate => O-Phospho-L-serine. O-Phospho-L-serine + 2-Oxoglutarate <=> 3-Phosphonooxypyruvate + L-Glutamate (R04173, EC 2.6.1.52). Catalysed by phosphoserine aminotransferase: serC (PP175_09950).
3. O-Phospho-L-serine => L-Serine. Reaction R00582.

Further reactions:
- Acetyl-CoA => Malonyl-CoA. ATP + Acetyl-CoA + HCO3- <=> ADP + Orthophosphate + Malonyl-CoA (R00742, EC 6.4.1.2). Catalysed by acetyl-CoA carboxylase biotin carboxyl carrier protein: PP175_19020.
- Acetoacetyl-CoA <=> Acetyl-CoA. 2 Acetyl-CoA <=> CoA + Acetoacetyl-CoA (R00238, EC 2.3.1.9). Catalysed by acetyl-CoA C-acetyltransferase: PP175_13425, PP175_24215.
- Acetoacetyl-CoA <=> (R)-3-Hydroxybutanoyl-CoA. (R)-3-Hydroxybutanoyl-CoA + NADP+ <=> Acetoacetyl-CoA + NADPH + H+ (R01977, EC 1.1.1.36). Catalysed by acetoacetyl-CoA reductase: phbB (PP175_07725).
- 10-Formyltetrahydrofolate => 5,10-Methenyltetrahydrofolate. 5,10-Methenyltetrahydrofolate + H2O <=> 10-Formyltetrahydrofolate + H+ (R01655, EC 3.5.4.9). Catalysed by methylenetetrahydrofolate dehydrogenase (NADP+) / methenyltetrahydrofolate cyclohydrolase: folD (PP175_02225), folD (PP175_12320), folD (PP175_17240).
- 5,10-Methenyltetrahydrofolate => 5,10-Methylenetetrahydrofolate. 5,10-Methylenetetrahydrofolate + NADP+ <=> 5,10-Methenyltetrahydrofolate + NADPH (R01220, EC 1.5.1.5). Catalysed by methylenetetrahydrofolate dehydrogenase (NADP+) / methenyltetrahydrofolate cyclohydrolase: folD.
- Oxaloacetate => Phosphoenolpyruvate. ATP + Oxaloacetate <=> ADP + Phosphoenolpyruvate + CO2 (R00341, EC 4.1.1.49). Catalysed by phosphoenolpyruvate carboxykinase (ATP): pckA (PP175_06595).
- (Z)-But-2-ene-1,2,3-tricarboxylate <=> (2S,3R)-3-Hydroxybutane-1,2,3-tricarboxylate. (2S,3R)-3-Hydroxybutane-1,2,3-tricarboxylate <=> (Z)-But-2-ene-1,2,3-tricarboxylate + H2O (R04425, EC 4.2.1.99). Catalysed by aconitate hydratase A / 2-methylisocitrate dehydratase: acnA.
- Pyruvate => Acetyl-CoA. Pyruvate + CoA + NAD+ <=> Acetyl-CoA + CO2 + NADH + H+ (R00209, EC 1.2.1.104). Catalysed by pyruvate dehydrogenase E1 component subunit alpha: pdhA (PP175_19695); dihydrolipoyl dehydrogenase: lpdA.
- (S)-3-Hydroxybutanoyl-CoA <=> Acetoacetyl-CoA. (S)-3-Hydroxybutanoyl-CoA + NADP+ <=> Acetoacetyl-CoA + NADPH + H+ (R01976, EC 1.1.1.157). Catalysed by 3-hydroxybutyryl-CoA dehydrogenase: PP175_24380.
- 2-Oxoglutarate => Succinyl-CoA. 2-Oxoglutarate + CoA + NAD+ <=> Succinyl-CoA + CO2 + NADH + H+ (R08549, EC 1.2.1.105). Catalysed by dihydrolipoyl dehydrogenase: lpdA; 2-oxoglutarate dehydrogenase E2 component (dihydrolipoamide succinyltransferase): odhB.
- L-Serine => Ammonia + Pyruvate. L-Serine <=> Pyruvate + Ammonia (R00220, EC 4.3.1.17). Catalysed by L-serine dehydratase: sdaAA (PP175_16615), sdaAB (PP175_16620).
- Formate => CO2. Formate + NAD+ <=> H+ + CO2 + NADH (R00519, EC 1.17.1.9). Catalysed by formate dehydrogenase major subunit: fdhF (PP175_04725), fdhF (PP175_05865).
- D-Gluconic acid => 6-Phospho-D-gluconate. ATP + D-Gluconic acid <=> ADP + 6-Phospho-D-gluconate (R01737, EC 2.7.1.12). Catalysed by gluconokinase: gntK (PP175_07640).
- Formamide => Formate + Ammonia. Formamide + H2O <=> Formate + Ammonia (R00524, EC 3.5.1.49). Catalysed by formamidase: PP175_04445.

Modules complete in this genome:
- Cysteine biosynthesis, serine => cysteine (M00021)
- Formaldehyde assimilation, ribulose monophosphate pathway (M00345)
- Citrate cycle, first carbon oxidation, oxaloacetate => 2-oxoglutarate (M00010)
- Citrate cycle, second carbon oxidation, 2-oxoglutarate => oxaloacetate (M00011)
- Glyoxylate cycle (M00012)
- Glycolysis, core module involving three-carbon compounds (M00002)
- Glycolysis (Embden-Meyerhof pathway), glucose => pyruvate (M00001)
- Pentose phosphate pathway, non-oxidative phase, fructose-6P => ribose-5P (M00007)
- Pentose phosphate pathway, archaea, fructose-6P => ribose-5P (M00580)
